iCTH669 (maranasgroup/ctRBA): Aminosugar metabolism
Organism: an organism or community that the file does not name
4 reactions and 9 genes.
The model file names no subsystems; reactions are grouped by the subsystem or pathway that their identifiers have in BiGG, VMH, KEGG or MetaCyc, so a group may be only a fragment of its pathway.

1. UDP-N-acetyl-D-glucosamine 2-epimerase (Hydrolysis), EC 5.1.3.14, 3.2.1.183
   H2O_c + UDP N acetylglucosamine c -> N Acetyl D mannosamine c + UDP_c + H plus c  (cytosol)
   Genes: GenBank_UDP__N__acetyl__D__glucosamine_2__epimerase,_UDP__hydrolysing_Clo1313_0229 or GenBank_UDP__N__acetylglucosamine_2__epimerase_Clo1313_0188

2. N-Acetylneuraminate 9-phosphate pyruvate-lyase (pyruvate-phosphorylating), EC 2.5.1.56, 2.5.1.57
   N Acetylmannosamine 6 phosphate c + H2O_c + H plus c + Phosphoenolpyruvate_c -> N Acetylneuraminate 9 phosphate c + Phosphate_c  (cytosol)
   Genes: GenBank_pseudaminic_acid_synthase_Clo1313_2902 or GenBank_N__acetylneuraminate_synthase_Clo1313_0230

3. UDP-N-acetylglucosamine 4-epimerase, EC 5.1.3.2, 5.1.3.7
   UDP N acetylglucosamine c -> UDP N acetyl D galactosamine c  (cytosol)
   Genes: GenBank_NAD__dependent_epimerase/dehydratase_Clo1313_2893 or GenBank_NAD__dependent_epimerase/dehydratase_Clo1313_0234 or GenBank_UDP__glucose_4__epimerase_Clo1313_2047 or GenBank_NAD__dependent_epimerase/dehydratase_Clo1313_0144

4. CTP:N-acylneuraminate cytidylyltransferase, EC 2.7.7.43
   Neu5Ac_c + CTP_c -> CMP N acetylneuraminate c + PPi_c  (cytosol)
   Genes: GenBank_acylneuraminate_cytidylyltransferase_Clo1313_0228